Lactobacillus delbrueckii subsp. jakobsenii ZN7a-9 = DSM 26046 (Tjmoutinho/Lactobacillus), a genome-scale metabolic model of Lactobacillus delbrueckii subsp. jakobsenii: subsystems with one or two reactions
The model file names no subsystems; reactions are grouped by the subsystem or pathway that their identifiers have in BiGG, VMH, KEGG or MetaCyc, so a group may be only a fragment of its pathway.

Limonene and pinene degradation
1. trans-2-Methyl-5-isopropylhexa-2,5-dienal dehydrogenase (rxn04271_c), EC 1.2.1.-
   H2O + NAD + trans-2-Methyl-5-isopropylhexa-2,5-dienal <-> NADH + 2 H+ + trans-2-Methyl-5-isopropylhexa-2,5-dienoic acid  (cytosol)
   Genes: 1217420_._5_._peg_._344
2. cis-2-Methyl-5-isopropylhexa-2,5-dienal dehydrogenase (rxn04270_c), EC 1.2.1.-
   H2O + NAD + cis-2-Methyl-5-isopropylhexa-2,5-dienal <-> NADH + 2 H+ + cis-2-Methyl-5-isopropylhexa-2,5-dienoic acid  (cytosol)
   Genes: 1217420_._5_._peg_._344

S-adenosyl-L-methionine cycle I
1. S-ribosylhomocysteine lyase (rxn05958_c), EC 4.4.1.21
   S-Ribosylhomocysteine -> Homocysteine + 4-5-dihydroxy-2-3-pentanedione  (cytosol)
   Genes: 1217420_._5_._peg_._750

Methane metabolism
1. ATP:D-fructose-6-phosphate 1-phosphotransferase (rxn00545_c), EC 2.7.1.11
   ATP + D-fructose-6-phosphate <-> ADP + H+ + D-fructose-1,6-bisphosphate  (cytosol)
   Genes: (1217420_._5_._peg_._1636 or 1217420_._5_._peg_._765) or (1217420_._5_._peg_._193 or 1217420_._5_._peg_._194)
2. D-fructose-1,6-bisphosphate D-glyceraldehyde-3-phosphate-lyase (glycerone-phosphate-forming) (rxn00786_c), EC 4.1.2.13
   D-fructose-1,6-bisphosphate <-> Glycerone-phosphate + Glyceraldehyde3-phosphate  (cytosol)
   Genes: 1217420_._5_._peg_._576

Citrate cycle (TCA cycle)
1. acetyl-CoA:oxaloacetate C-acetyltransferase [(pro-S)-carboxymethyl-forming, ADP-phosphorylating] (rxn00257_c), EC 2.3.3.8
   ATP + CoA + Citrate <-> ADP + Phosphate + Acetyl-CoA + Oxaloacetate  (cytosol)
   Genes: 1217420_._5_._peg_._1366
2. (S)-malate hydro-lyase (fumarate-forming) (rxn00799_c), EC 4.2.1.2
   L-Malate <-> H2O + Fumarate  (cytosol)
   Genes: 1217420_._5_._peg_._1326

homospermidine biosynthesis
1. Spermidine:putrescine 4-aminobutyltransferase (propane-1,3-diamine-forming) (rxn01405_c), EC 2.5.1.44, 2.5.1.45
   Putrescine + Spermidine <-> 1,3-Propanediamine + Homospermidine  (cytosol)
   Genes: 1217420_._5_._peg_._1552

(aminomethyl)phosphonate degradation
1. diphosphate phosphohydrolase (rxn00001_c), EC 3.6.1.1
   H2O + PPi -> 2 Phosphate + H+  (cytosol)
   Genes: 1217420_._5_._peg_._443

Tropane, piperidine and pyridine alkaloid biosynthesis
1. Putrescine:putrescine 4-aminobutyltransferase (ammonia-forming) (rxn00015_c), EC 2.5.1.44
   2 Putrescine <-> NH3 + Homospermidine  (cytosol)
   Genes: 1217420_._5_._peg_._1552

beta-Alanine metabolism
1. N-Acetyl-beta-alanine amidohydrolase (rxn00658_c), EC 3.5.1.21
   H2O + N-Acetyl-beta-alanine <-> Acetate + beta-Alanine  (cytosol)
   Genes: 1217420_._5_._peg_._38
2. beta-alanyl-CoA ammonia-lyase (acryloyl-CoA-forming) (rxn02182_c), EC 4.3.1.6
   beta-Alanyl-CoA <-> NH3 + Acrylyl-CoA  (cytosol)
   Genes: 1217420_._5_._peg_._1606

Phosphonate and phosphinate metabolism
1. CTP:ethanolamine-phosphate cytidylyltransferase (rxn02961_c), EC 2.7.7.14
   CTP + Ciliatine <-> PPi + H+ + CMPciliatine  (cytosol)
   Genes: 1217420_._5_._peg_._1487

Phenylalanine, tyrosine and tryptophan biosynthesis
1. ATP:shikimate 3-phosphotransferase (rxn01739_c), EC 2.7.1.71
   ATP + Shikimate <-> ADP + H+ + 3-phosphoshikimate  (cytosol)
   Genes: 1217420_._5_._peg_._569
2. Shikimate:NADP+ 3-oxidoreductase (rxn01740_c), EC 1.1.1.25, 1.1.1.282
   NADP + Shikimate <-> NADPH + H+ + 3-Dehydroshikimate  (cytosol)
   Genes: 1217420_._5_._peg_._99

Ascorbate and aldarate metabolism
1. galactarate hydro-lyase (5-dehydro-4-deoxy-D-glucarate-forming) (rxn03887_c), EC 4.2.1.42
   D-Mucic acid -> H2O + 5-Dehydro-4-deoxy-D-glucarate  (cytosol)
   Genes: 1217420_._5_._peg_._1346
2. rxn07493 (rxn07493_c), EC 2.7.7.-, 2.7.7.69
   Phosphate + H+ + GDP-L-galactose <-> GDP + L-Galactose 1-phosphate  (cytosol)
   Genes: 1217420_._5_._peg_._510

Taurine and hypotaurine metabolism
1. ATP:acetate phosphotransferase (rxn00225_c), EC 2.7.2.1, 2.7.2.15
   ATP + Acetate <-> ADP + Acetylphosphate  (cytosol)
   Genes: 1217420_._5_._peg_._953
2. acetyl-CoA:phosphate acetyltransferase (rxn00173_c), EC 2.3.1.8
   Phosphate + Acetyl-CoA <-> CoA + Acetylphosphate  (cytosol)
   Genes: 1217420_._5_._peg_._990

pyruvate fermentation to opines
1. N-(D-1-carboxyethyl)-beta-alanine:NAD+ oxidoreductase (beta-alanine-forming) (rxn00655_c), EC 1.5.1.26
   H2O + NAD + beta-Alanopine <-> NADH + Pyruvate + H+ + beta-Alanine  (cytosol)
   Genes: 1217420_._5_._peg_._1654

Phenylalanine metabolism
1. acetaldehyde:NAD+ oxidoreductase (CoA-acetylating) (rxn00171_c), EC 1.2.1.10
   NAD + CoA + Acetaldehyde <-> NADH + Acetyl-CoA + H+  (cytosol)
   Genes: 1217420_._5_._peg_._1456 or 1217420_._5_._peg_._850
2. L-phenylalanine carboxy-lyase (phenylethylamine-forming) (rxn00497_c), EC 4.1.1.28, 4.1.1.53
   L-Phenylalanine + H+ -> CO2 + Phenethylamine  (cytosol)
   Genes: 1217420_._5_._peg_._652

Fatty Acid Degradation
1. Acetyl-CoA:acetyl-CoA C-acetyltransferase (rxn00178_c), EC 2.3.1.9
   2 Acetyl-CoA <-> CoA + Acetoacetyl-CoA  (cytosol)
   Genes: 1217420_._5_._peg_._1593 or 1217420_._5_._peg_._1593
2. primary_alcohol:NAD+ oxidoreductase (rxn05871_c), EC 1.1.1.1, 1.1.1.71
   NAD + 1-Alcohol <-> NADH + H+ + RCHO  (cytosol)
   Genes: 1217420_._5_._peg_._1167 or 1217420_._5_._peg_._1456 or 1217420_._5_._peg_._850

L-proline biosynthesis II (from arginine)
1. L-Citrulline N5-carbamoyldihydrolase (rxn00465_c), EC 3.5.1.20
   H2O + 2 H+ + Citrulline <-> CO2 + NH3 + Ornithine  (cytosol)
   Genes: 1217420_._5_._peg_._425

poly(ribitol phosphate) wall teichoic acid biosynthesis I (B. subtilis)
1. UDP-N-acetyl-D-mannosamine:N-acetyl-beta-D-glucosaminyldiphosphoundecaprenol beta-1,4-N-acetylmannosaminyltransferase (rxn03852_c), EC 2.4.1.187
   UDP-N-acetyl-D-mannosamine + Undecaprenyl diphospho N-acetyl-glucosamine <-> UDP + N-Acetyl-beta-D-mannosaminyl-1,4-N-acetyl-D- glucosaminyldiphosphoundecaprenol  (cytosol)
   Genes: 1217420_._5_._peg_._614 or 1217420_._5_._peg_._865

Steroid biosynthesis
1. rxn07312 (rxn07312_c), EC 2.1.1.41
   S-Adenosyl-L-methionine + Cycloartenol <-> S-Adenosyl-homocysteine + H+ + 24-Methylenecycloartanol  (cytosol)
   Genes: 1217420_._5_._peg_._1655
2. S-Adenosyl-L-methionine:zymosterol C-methyltransferase (rxn03063_c), EC 2.1.1.41
   S-Adenosyl-L-methionine + Zymosterol <-> S-Adenosyl-homocysteine + H+ + Fecosterol  (cytosol)
   Genes: 1217420_._5_._peg_._1655

Sphingolipid metabolism
1. Sphingomyelin cholinephosphohydrolase (rxn01844_c), EC 3.1.4.12
   H2O + Sphingomyelin <-> H+ + Ceramide + Phosphocholine  (cytosol)
   Genes: 1217420_._5_._peg_._723

fructan biosynthesis
1. sucrose:sucrose 1'-beta-D-fructosyltransferase (rxn00012_c), EC 2.4.1.99
   2 Sucrose <-> D-Glucose + 1F-beta-D-Fructosylsucrose  (cytosol)
   Genes: 1217420_._5_._peg_._303

glycerol degradation I
1. glycerol transport in/out via diffusion reversible (rxn05581_c)
   Glycerol [cytosol] <-> Glycerol [extracellular]
   Genes: 1217420_._5_._peg_._1306 or 1217420_._5_._peg_._1343

citrate lyase activation
1. ATP:3'-dephospho-CoA 5-triphosphoribosyltransferase (rxn09320_c), EC 2.4.2.52, 2.7.8.25
   ATP + Dephospho-CoA <-> Adenine + 2'-(5''-triphosphoribosyl)-3'-dephospho-CoA  (cytosol)
   Genes: 1217420_._5_._peg_._935

Clavulanic acid biosynthesis
1. rxn03762 (rxn03762_c), EC 2.5.1.66
   L-Arginine + Glyceraldehyde3-phosphate <-> Phosphate + H+ + L-N2-(2-Carboxyethyl)arginine  (cytosol)
   Genes: 1217420_._5_._peg_._271

Carbon fixation in photosynthetic organisms
1. Sedoheptulose 1,7-bisphosphate D-glyceraldehyde-3-phosphate-lyase (rxn01334_c), EC 4.1.2.-, 4.1.2.13
   Sedoheptulose 1,7-bisphosphate <-> Glycerone-phosphate + D-Erythrose4-phosphate  (cytosol)
   Genes: 1217420_._5_._peg_._576
2. D-fructose-6-phosphate D-erythrose-4-phosphate-lyase (adding phosphate; acetyl-phosphate-forming) (rxn00548_c), EC 4.1.2.22
   Phosphate + D-fructose-6-phosphate -> H2O + Acetylphosphate + D-Erythrose4-phosphate  (cytosol)
   Genes: 1217420_._5_._peg_._681

Synthesis and degradation of ketone bodies
1. acetyl-CoA:acetoacetyl-CoA C-acetyltransferase (thioester-hydrolysing, carboxymethyl-forming) (rxn01454_c), EC 2.3.3.10, 4.1.3.5
   H2O + Acetyl-CoA + Acetoacetyl-CoA -> CoA + H+ + HMG-CoA  (cytosol)
   Genes: 1217420_._5_._peg_._1591

Ether lipid metabolism
1. rxn07261 (rxn07261_c), EC 2.7.8.1
   CMP + 2 H+ + Plasmenylethanolamine <-> CDPethanolamine + 1-Alkenyl-2-acylglycerol  (cytosol)
   Genes: 1217420_._5_._peg_._1703
2. CDPethanolamine:1-alkyl-2-acylglycerol ethanolaminephosphotransferase (rxn07100_c), EC 2.7.8.1
   CDPethanolamine + 1-Alkyl-2-acylglycerol <-> CMP + 2 H+ + 1-Alkyl-2-acylglycerophosphoethanolamine  (cytosol)
   Genes: 1217420_._5_._peg_._1703

succinoglycan biosynthesis
1. UDP galactose:undecaprenyl-phosphate galactose phosphotransferase (rxn01119_c), EC 2.7.8.6
   UDP-galactose + Undecaprenylphosphate <-> UMP + alpha-D-Galactosyl-diphosphoundecaprenol  (cytosol)
   Genes: 1217420_._5_._peg_._1369 or 1217420_._5_._peg_._868

Polycyclic aromatic hydrocarbon degradation
1. rxn03921 (rxn03921_c), EC 1.2.1.-
   H2O + NAD + 1-Hydroxy-2-naphthaldehyde <-> NADH + 2 H+ + 1-Hydroxy-2-naphthoate  (cytosol)
   Genes: 1217420_._5_._peg_._344
2. 2-formylbenzoate:NAD+ oxidoreductase (rxn03915_c), EC 1.2.1.78
   H2O + NAD + o-Formylbenzoic acid <-> NADH + 2 H+ + Phthalate  (cytosol)
   Genes: 1217420_._5_._peg_._344

Lysine degradation
1. 6-Amino-2-oxohexanoate cyclation (rxn02916_c)
   2-Oxo-6-aminocaproate -> H2O + H+ + delta1-Piperideine-2-carboxylate  (cytosol)
2. N2-(D-1-carboxylethyl)-L-lysine:NADP+ oxidoreductase (L-lysine-forming) (rxn00314_c), EC 1.5.1.16
   H2O + NADP + Lysopine <-> NADPH + Pyruvate + L-Lysine + H+  (cytosol)
   Genes: 1217420_._5_._peg_._1641

Butanoate metabolism
1. (R)-Acetoin racemase (rxn02115_c), EC 5.1.2.4
   ACTN <-> (S)-Acetoin  (cytosol)
   Genes: 1217420_._5_._peg_._677

rubber biosynthesis
1. Farnesyl diphosphate:Isopentenyl diphosphate farnesyl cistransferase (rxn03843_c), EC 2.5.1.-
   Isopentenyldiphosphate + Farnesyldiphosphate -> PPi + H+ + trans,trans,cis-Geranylgeranyl diphosphate  (cytosol)
   Genes: 1217420_._5_._peg_._337

Nitrogen metabolism
1. nitrite:NADP+ oxidoreductase (rxn00572_c), EC 1.7.1.2, 1.7.1.3
   H2O + NADP + Nitrite <-> NADPH + H+ + Nitrate  (cytosol)
   Genes: 1217420_._5_._peg_._594

sophoraflavanone G biosynthesis
1. dimethylallyl-diphosphate:leachianone-G 2''-dimethylallyltransferase (rxn14090_c), EC 2.5.1.71
   DMAPP + Leachianone G <-> PPi + H+ + Sophoraflavanone G  (cytosol)
   Genes: 1217420_._5_._peg_._1508

heterolactic fermentation
1. rxn11040 (rxn11040_c), EC 1.1.1.343, 1.1.1.44
   NAD + 6-Phospho-D-gluconate <-> NADH + CO2 + D-Ribulose5-phosphate  (cytosol)
   Genes: 1217420_._5_._peg_._175

ATP biosynthesis
1. F(1)-ATPase (rxn10042_c), EC 3.6.3.14, 7.1.2.2
   ADP [cytosol] + Phosphate [cytosol] + 4 H+ [extracellular] <-> H2O [cytosol] + ATP [cytosol] + 3 H+ [cytosol]
   Genes: 1217420_._5_._peg_._927 and 1217420_._5_._peg_._928 and 1217420_._5_._peg_._929 and 1217420_._5_._peg_._930 and 1217420_._5_._peg_._931

D-Alanine metabolism
1. alanine racemase (rxn00283_c), EC 5.1.1.1
   L-Alanine <-> D-Alanine  (cytosol)
   Genes: 1217420_._5_._peg_._266 or 1217420_._5_._peg_._131
2. D-AlanineD-Alanine ligase (ADP-forming) (rxn00851_c), EC 6.3.2.4
   ATP + 2 D-Alanine -> ADP + Phosphate + H+ + Ala-Ala  (cytosol)

Lipopolysaccharide biosynthesis
1. CTP:3-deoxy-D-manno-octulosonate cytidylyltransferase (rxn02405_c), EC 2.7.7.38
   CTP + KDO -> PPi + H+ + CMP-KDO  (cytosol)
   Genes: 1217420_._5_._peg_._336

superpathway of methylglyoxal degradation
1. D-lactate dehydrogenase (rxn08783_c), EC 1.1.-.-, 1.1.2.4, 1.1.5.-
   D-Lactate + Ubiquinone-8 -> Pyruvate + Ubiquinol-8  (cytosol)
   Genes: 1217420_._5_._peg_._108 or 1217420_._5_._peg_._1656 or 1217420_._5_._peg_._754 or 1217420_._5_._peg_._817

dibenzothiophene desulfurization
1. 2'-hydroxybiphenyl-2-sulfinate sulfohydrolase (rxn05060_c), EC 3.13.1.3
   H2O + 2'-Hydroxybiphenyl-2-sulfinate <-> Sulfite + 2-Biphenylol  (cytosol)
   Genes: 1217420_._5_._peg_._47

Carotenoid biosynthesis
1. violaxanthin-neoxanthin isomerase (epoxide-opening) (rxn04757_c), EC 5.3.99.9
   Violaxanthin <-> Neoxanthin  (cytosol)
   Genes: 1217420_._5_._peg_._1104 or 1217420_._5_._peg_._1392 or 1217420_._5_._peg_._1393 or 1217420_._5_._peg_._7
2. violaxanthin-neoxanthin isomerase (epoxide-opening) (rxn04760_c), EC 5.3.99.9
   9'-cis-Neoxanthin <-> 9-cis-Violaxanthin  (cytosol)
   Genes: 1217420_._5_._peg_._1104 or 1217420_._5_._peg_._1392 or 1217420_._5_._peg_._1393 or 1217420_._5_._peg_._7

Cyanoamino acid metabolism
1. (Z)-phenylacetaldehyde-oxime hydro-lyase (rxn07454_c), EC 4.99.1.7
   (Z)-Phenylacetaldehyde oxime <-> H2O + Benzyl cyanide  (cytosol)
   Genes: 1217420_._5_._peg_._266

Metabolism of xenobiotics by cytochrome P450
1. Trichloroethanol:NAD+ oxidoreductase (rxn04908_c), EC 1.1.1.1
   NADH + H+ + Chloral hydrate <-> H2O + NAD + Trichloroethanol  (cytosol)
   Genes: 1217420_._5_._peg_._1167 or 1217420_._5_._peg_._1456 or 1217420_._5_._peg_._850

Glycerolipid metabolism
1. ATP:glycerol 3-phosphotransferase (rxn00615_c), EC 2.7.1.30
   ATP + Glycerol <-> ADP + H+ + Glycerol-3-phosphate  (cytosol)
   Genes: 1217420_._5_._peg_._1286
2. Glycerol:NAD+ oxidoreductase (rxn00763_c), EC 1.1.1.-, 1.1.1.1, 1.1.1.21
   NAD + Glycerol <-> NADH + H+ + D-Glyceraldehyde  (cytosol)
   Genes: 1217420_._5_._peg_._1167 or 1217420_._5_._peg_._1456 or 1217420_._5_._peg_._850

Glycosphingolipid biosynthesis - ganglio series
1. CMP-N-acetylneuraminate:alpha-N-acetylneuraminyl-2,3-beta-D-galactoside alpha-2,8-N-acetylneuraminyltransferase (rxn06735_c), EC 2.4.99.8
   CMP-N-acetylneuraminate + GM3 <-> CMP + H+ + GD3  (cytosol)
   Genes: 1217420_._5_._peg_._370

L-methionine salvage from L-homocysteine
1. S-methylmethionine homocysteine transmethylase (rxn08703_c), EC 2.1.1.10
   Homocysteine + S-Methyl-L-methionine <-> 2 L-Methionine + H+  (cytosol)
   Genes: 1217420_._5_._peg_._1133

vicianin bioactivation
1. rxn02604 (rxn02604_c), EC 3.2.1.119
   Mandelonitrile + Vicianose <-> H2O + (R)-Vicianin  (cytosol)
   Genes: 1217420_._5_._peg_._1031

L-lysine biosynthesis V
1. rxn04658 (rxn04658_c), EC 1.2.1.-
   NADPH + H+ + N2-Acetyl-L-aminoadipyl-delta-phosphate -> NADP + Phosphate + N2-Acetyl-L-aminoadipate semialdehyde  (cytosol)
   Genes: 1217420_._5_._peg_._344

Drug metabolism - other enzymes
1. 5-fluorouridine monophosphate:diphosphate phospho-alpha-D-ribosyl-transferase (rxn11759_c), EC 2.4.2.10
   PRPP + 5-FU <-> PPi + 5-Fluorouridine monophosphate  (cytosol)
   Genes: 1217420_._5_._peg_._1541
2. 5'-deoxy-5-fluorocytidine aminohydrolase (rxn11749_c), EC 3.5.4.5
   H2O + H+ + 5'-Deoxy-5-fluorocytidine <-> NH3 + Doxifluridine  (cytosol)
   Genes: 1217420_._5_._peg_._367

C5-Branched dibasic acid metabolism
1. methyloxaloacetate carboxy-lyase (2-oxobutanoate-forming) (rxn00736_c), EC 4.1.1.3
   CO2 + 2-Oxobutyrate <-> H+ + Methyloxaloacetate  (cytosol)
   Genes: 1217420_._5_._peg_._446

sedoheptulose bisphosphate bypass
1. ATP:Sedoheptulose 7-phosphate 1-phosphotransferase (rxn01343_c), EC 2.7.1.11
   ATP + Sedoheptulose7-phosphate <-> ADP + H+ + Sedoheptulose 1,7-bisphosphate  (cytosol)
   Genes: (1217420_._5_._peg_._1636 or 1217420_._5_._peg_._765) or (1217420_._5_._peg_._193 or 1217420_._5_._peg_._194)

pentose phosphate pathway (oxidative branch) I
1. D-glucose-6-phosphate:NADP+ 1-oxidoreductase (rxn00604_c), EC 1.1.1.363, 1.1.1.49
   NADP + D-glucose-6-phosphate <-> NADPH + H+ + 6-phospho-D-glucono-1-5-lactone  (cytosol)
   Genes: 1217420_._5_._peg_._1753

Benzoate degradation
1. 4-oxalocrotonate tautomerase (rxn02788_c), EC 5.3.2.-, 5.3.2.6
   2-Hydroxymuconate -> 4-Oxalocrotonate  (cytosol)
   Genes: 1217420_._5_._peg_._1056
2. 4-hydroxybenzoate,NADPH:oxygen oxidoreductase (1-hydroxylating, decarboxylating) (rxn00963_c), EC 1.14.13.64
   H2O + NADP + CO2 + Quinol -> NADPH + O2 + 2 H+ + 4-Hydroxybenzoate  (cytosol)

2'-deoxymugineic acid phytosiderophore biosynthesis
1. S-adenosyl-L-methionine:S-adenosyl-L-methionine 3-amino-3-carboxypropyltransferase (rxn00055_c), EC 2.5.1.43
   3 S-Adenosyl-L-methionine <-> 4 H+ + 3 5-Methylthioadenosine + Nicotianamine  (cytosol)
   Genes: 1217420_._5_._peg_._1519

glycine betaine biosynthesis IV (from glycine)
1. S-adenosyl-L-methionine:N,N-dimethylglycine N-methyltransferase (rxn05011_c), EC 2.1.1.-, 2.1.1.157, 2.1.1.161
   S-Adenosyl-homocysteine + H+ + BET -> S-Adenosyl-L-methionine + Dimethylglycine  (cytosol)
2. S-adenosyl-L-methionine:sarcosine N-methyltransferase (rxn05010_c), EC 2.1.1.-, 2.1.1.156, 2.1.1.157
   S-Adenosyl-homocysteine + H+ + Dimethylglycine -> S-Adenosyl-L-methionine + Sarcosine  (cytosol)

L-isoleucine degradation I
1. (S)-3-methyl-2-oxopentanoate:NAD+ 2-oxidoreductase (CoA-methylbutanoylating) (rxn02269_c), EC 1.2.1.-, 1.2.1.25
   NAD + CoA + 3MOP -> NADH + CO2 + 2-Methylbutyryl-CoA  (cytosol)

superpathway of chorismate metabolism
1. 1,4-dihydroxy-2-naphthoate octaprenyltransferase (rxn08333_c), EC 2.5.1.74
   1-4-Dihydroxy-2-naphthoate + Farnesylfarnesylgeraniol -> CO2 + PPi + 2-Demethylmenaquinol 8  (cytosol)

enterobacterial common antigen biosynthesis
1. UDP-N-acetyl-D-glucosamine:undecaprenyl-phosphate N-acetyl-D-glucosamine phosphotransferase (rxn08040_c), EC 2.7.8.33
   UDP-N-acetylglucosamine + Undecaprenylphosphate -> UMP + Undecaprenyl diphospho N-acetyl-glucosamine  (cytosol)

L-leucine degradation I
1. 4-methyl-2-oxopentanoate:NAD+ oxidoreductase (CoA-mehtylpropanoylating) (rxn01207_c), EC 1.2.1.25
   NAD + CoA + 4MOP -> NADH + CO2 + Isovaleryl-CoA  (cytosol)